Lipoic acid metabolism in Bacillus cereus FRI-35
Subsystem of Path2Models BMID000000142360, a genome-scale metabolic model of Bacillus cereus FRI-35. It holds 4 reactions and 3 genes.
The model assigns no subsystems; reactions are grouped by the KEGG pathway of their KEGG reaction, so a group may be only a fragment of its pathway. Arrows are two-way because the pipeline did not curate directions.

1. octanoyl-[acp]:sulfur sulfurtransferase, EC 2.8.1.8
   2 5'-deoxyadenosine + 2 L-methionine zwitterion + Lipoyl-[acp] <-> 2 S-adenosyl-L-methionine + 2 a sulfur acceptor + octanoyl-[acyl-carrier protein]  (intracellular)
   Genes: BCK_10400

2. protein N6-(octanoyl)lysine:sulfur sulfurtransferase, EC 2.8.1.8
   2 5'-deoxyadenosine + 2 L-methionine zwitterion + a [lipoyl-carrier protein] N6-lipoyl-L-lysine <-> 2 S-adenosyl-L-methionine + Protein N6-(octanoyl)lysine + 2 a sulfur acceptor  (intracellular)
   Genes: BCK_10400

3. R07771, EC 2.7.7.63
   AMP + a [lipoyl-carrier protein] N6-lipoyl-L-lysine <-> lipoyl-AMP(1-) + apoprotein  (intracellular)
   Genes: BCK_02880 or BCK_14140

4. ATP:lipoate adenylyltransferase, EC 2.7.7.63
   H(+) + lipoate + ATP <-> diphosphate(3-) + lipoyl-AMP(1-)  (intracellular)
   Genes: BCK_02880 or BCK_14140

Genes: BCK_10400, BCK_02880, BCK_14140